adenine and adenosine salvage V in an organism or community that the file does not name
Subsystem of MAG1 (Sahak212/metabolic_models), a genome-scale metabolic model of an organism or community that the file does not name. It holds 15 reactions and 3 genes.

1. ATP:guanosine 5'-phosphotransferase, EC 2.7.1.73
   ATP + Guanosine -> H+ + ADP + GMP  (cytosol)
   Genes: gnl_Prokka_MAG1_2_582590_581718

2. Adenosine aminohydrolase, EC 3.5.4.4
   H+ + H2O + Adenosine -> NH3 + Inosine  (cytosol)
   Genes: gnl_Prokka_MAG1_2_1686593_1687753

3. ATP:inosine 5'-phosphotransferase, EC 2.7.1.73
   ATP + Inosine -> H+ + ADP + IMP  (cytosol)
   Genes: gnl_Prokka_MAG1_2_582590_581718

4. inosine:phosphate alpha-D-ribosyltransferase, EC 2.4.2.1
   Phosphate + Inosine <-> Ribose 1-phosphate + HYXN  (cytosol)

5. Deoxyinosine:orthophosphate ribosyltransferase, EC 2.4.2.2, 2.4.2.4
   Phosphate + Deoxyinosine <-> HYXN + deoxyribose-1-phosphate  (cytosol)
   Genes: gnl_Prokka_MAG1_2_1238230_1236728

6. Deoxyguanosine:orthophosphate ribosyltransferase, EC 2.4.2.2, 2.4.2.4
   Phosphate + Deoxyguanosine <-> Guanine + deoxyribose-1-phosphate  (cytosol)
   Genes: gnl_Prokka_MAG1_2_1238230_1236728

7. guanosine:phosphate alpha-D-ribosyltransferase, EC 2.4.2.1
   Phosphate + Guanosine <-> Ribose 1-phosphate + Guanine  (cytosol)

8. Adenosine:phosphate alpha-D-ribosyltransferase, EC 2.4.2.1
   Phosphate + Adenosine <-> Adenine + Ribose 1-phosphate  (cytosol)

9. Deoxyadenosine:orthophosphate ribosyltransferase, EC 2.4.2.1
   Phosphate + Deoxyadenosine <-> Adenine + deoxyribose-1-phosphate  (cytosol)

10. deoxyuridine:orthophosphate 2-deoxy-D-ribosyltransferase, EC 2.4.2.2, 2.4.2.4
   Phosphate + Deoxyuridine <-> Uracil + deoxyribose-1-phosphate  (cytosol)
   Genes: gnl_Prokka_MAG1_2_1238230_1236728

11. purine-nucleoside:phosphate ribosyltransferase, EC 2.4.2.1
   Phosphate + Nebularine <-> Ribose 1-phosphate + Purine  (cytosol)

12. N-Ribosylnicotinamide:orthophosphate ribosyltransferase, EC 2.4.2.1
   Phosphate + N-Ribosylnicotinamide -> H+ + Ribose 1-phosphate + Nicotinamide  (cytosol)

13. Nicotinate D-ribonucleoside:orthophosphate ribosyltransferase, EC 2.4.2.1
   Phosphate + Nicotinate D-ribonucleoside -> H+ + Ribose 1-phosphate + Niacin  (cytosol)

14. Xanthosine:orthophosphate ribosyltransferase, EC 2.4.2.1
   Phosphate + Xanthosine -> Ribose 1-phosphate + XAN  (cytosol)

15. Deoxyadenosine aminohydrolase, EC 3.5.4.4
   H+ + H2O + Deoxyadenosine -> NH3 + Deoxyinosine  (cytosol)
   Genes: gnl_Prokka_MAG1_2_1686593_1687753

Genes: gnl_Prokka_MAG1_2_582590_581718, gnl_Prokka_MAG1_2_1686593_1687753, gnl_Prokka_MAG1_2_1238230_1236728